A KEGG organism pathway
Organism: Neisseria meningitidis M04-240196 (serogroup B) (Prokaryotes > Bacteria > Betaproteobacteria > Neisseria)
The steps and any description are KEGG's general ones. This genome's genes are matched to them by orthology.

Reactions
* 1-Hydroxymethylnaphthalene => 1-Naphthaldehyde. 1-Hydroxymethylnaphthalene + NAD+ <=> 1-Naphthaldehyde + NADH + H+ (R06917, EC 1.1.1.1). Catalysed by S-(hydroxymethyl)glutathione dehydrogenase / alcohol dehydrogenase: adhC (NMBM04240196_0898); alcohol dehydrogenase, propanol-preferring: NMBM04240196_1619.
* (2-Naphthyl)methanol => 2-Naphthaldehyde. (2-Naphthyl)methanol + NAD+ <=> 2-Naphthaldehyde + NADH + H+ (R06927, EC 1.1.1.1). Catalysed by S-(hydroxymethyl)glutathione dehydrogenase / alcohol dehydrogenase: adhC; alcohol dehydrogenase, propanol-preferring: NMBM04240196_1619.

Name of this pathway: Naphthalene degradation - Neisseria meningitidis M04-240196 (serogroup B)
KEGG pathway nmq00626
Class: Metabolism > Xenobiotics biodegradation and metabolism
